Carbon metabolism - Oerskovia sp. KBS0722
KEGG pathway oek01200
Organism: Oerskovia sp. KBS0722 (Prokaryotes > Bacteria > Actinomycetota > Oerskovia)
Genes are placed on KEGG's reference pathway by orthology. The organism may not use every step.
Class: Pathway map

Pentose phosphate pathway (Pentose phosphate cycle) (module M00004, complete in this genome)
1) beta-D-Glucose 6-phosphate => D-Glucono-1,5-lactone 6-phosphate. beta-D-Glucose 6-phosphate + NADP+ <=> D-Glucono-1,5-lactone 6-phosphate + NADPH + H+ (R02736, EC 1.1.1.363, 1.1.1.49). Catalysed by glucose-6-phosphate 1-dehydrogenase: FFI11_013095. Alternatively: beta-D-Glucose 6-phosphate + NAD+ <=> D-Glucono-1,5-lactone 6-phosphate + NADH + H+ (R10907, EC 1.1.1.363). Catalysed by glucose-6-phosphate 1-dehydrogenase: FFI11_013095.
2) D-Glucono-1,5-lactone 6-phosphate => 6-Phospho-D-gluconate. D-Glucono-1,5-lactone 6-phosphate + H2O <=> 6-Phospho-D-gluconate (R02035, EC 3.1.1.31). Catalysed by 6-phosphogluconolactonase: pgl (FFI11_013085).
3) 6-Phospho-D-gluconate => D-Ribulose 5-phosphate. 6-Phospho-D-gluconate + NADP+ <=> D-Ribulose 5-phosphate + CO2 + NADPH + H+ (R01528, EC 1.1.1.44). Catalysed by 6-phosphogluconate dehydrogenase: gnd (FFI11_003765), gndA (FFI11_014335). Alternatively: 6-Phospho-D-gluconate + NAD+ <=> D-Ribulose 5-phosphate + CO2 + NADH + H+ (R10221, EC 1.1.1.343). Catalysed by 6-phosphogluconate dehydrogenase: gnd, gndA.
4) D-Ribulose 5-phosphate <=> D-Xylulose 5-phosphate (R01529, EC 5.1.3.1). Catalysed by ribulose-phosphate 3-epimerase: rpe (FFI11_013760).
5) From the product of step 3: D-Ribulose 5-phosphate <=> D-Ribose 5-phosphate. D-Ribose 5-phosphate <=> D-Ribulose 5-phosphate (R01056, EC 5.3.1.6). Catalysed by ribose 5-phosphate isomerase B: FFI11_010770.
6) D-Ribose 5-phosphate + D-Xylulose 5-phosphate <=> Sedoheptulose 7-phosphate + D-Glyceraldehyde 3-phosphate. Sedoheptulose 7-phosphate + D-Glyceraldehyde 3-phosphate <=> D-Ribose 5-phosphate + D-Xylulose 5-phosphate (R01641, EC 2.2.1.1). Catalysed by transketolase: FFI11_013105.
7) Sedoheptulose 7-phosphate + D-Glyceraldehyde 3-phosphate <=> D-Erythrose 4-phosphate + D-Fructose 6-phosphate (R08575, EC 2.2.1.2). Catalysed by transaldolase: tal (FFI11_013100).
8) D-Erythrose 4-phosphate + D-Xylulose 5-phosphate <=> D-Fructose 6-phosphate + D-Glyceraldehyde 3-phosphate. D-Fructose 6-phosphate + D-Glyceraldehyde 3-phosphate <=> D-Erythrose 4-phosphate + D-Xylulose 5-phosphate (R01067, EC 2.2.1.1). Catalysed by transketolase: FFI11_013105.
9) D-Fructose 6-phosphate <=> alpha-D-Glucose 6-phosphate. alpha-D-Glucose 6-phosphate <=> D-Fructose 6-phosphate (R13199, EC 5.3.1.9). Catalysed by glucose-6-phosphate isomerase: FFI11_001595.
10) alpha-D-Glucose 6-phosphate <=> beta-D-Glucose 6-phosphate (R02739, EC 5.3.1.9). Catalysed by glucose-6-phosphate isomerase: FFI11_001595.

Glycolysis (Embden-Meyerhof pathway), glucose => pyruvate (module M00001, complete in this genome)
1) alpha-D-Glucose => alpha-D-Glucose 6-phosphate. ATP + alpha-D-Glucose <=> ADP + alpha-D-Glucose 6-phosphate (R01786, EC 2.7.1.2). Catalysed by glucokinase: FFI11_009400, FFI11_013335, FFI11_014685, FFI11_015845, FFI11_016250. Alternatively: Polyphosphate + alpha-D-Glucose <=> Polyphosphate + alpha-D-Glucose 6-phosphate (R02189, EC 2.7.1.63). Catalysed by polyphosphate glucokinase: FFI11_008740, FFI11_015265.
2) alpha-D-Glucose 6-phosphate <=> D-Fructose 6-phosphate. Reaction R13199 (FFI11_001595), as in step 9 of module M00004.
3) D-Fructose 6-phosphate => D-Fructose 1,6-bisphosphate. ATP + D-Fructose 6-phosphate <=> ADP + D-Fructose 1,6-bisphosphate (R00756, EC 2.7.1.11). Catalysed by ATP-dependent phosphofructokinase / diphosphate-dependent phosphofructokinase: FFI11_012960.
4) D-Fructose 1,6-bisphosphate <=> Glycerone phosphate + D-Glyceraldehyde 3-phosphate (R01068, EC 4.1.2.13). Catalysed by fructose-bisphosphate aldolase, class II: fbaA (FFI11_005840), FFI11_009410.
5) Glycerone phosphate <=> D-Glyceraldehyde 3-phosphate. D-Glyceraldehyde 3-phosphate <=> Glycerone phosphate (R01015, EC 5.3.1.1). Catalysed by triosephosphate isomerase (TIM): FFI11_013070.
6) D-Glyceraldehyde 3-phosphate <=> 3-Phospho-D-glyceroyl phosphate. D-Glyceraldehyde 3-phosphate + Orthophosphate + NAD+ <=> 3-Phospho-D-glyceroyl phosphate + NADH + H+ (R01061, EC 1.2.1.12). Catalysed by glyceraldehyde 3-phosphate dehydrogenase (phosphorylating): gap (FFI11_013060).
7) 3-Phospho-D-glyceroyl phosphate <=> 3-Phospho-D-glycerate. ATP + 3-Phospho-D-glycerate <=> ADP + 3-Phospho-D-glyceroyl phosphate (R01512, EC 2.7.2.3). Catalysed by phosphoglycerate kinase: pgk (FFI11_013065).
8) 3-Phospho-D-glycerate <=> 2-Phospho-D-glycerate. 2-Phospho-D-glycerate <=> 3-Phospho-D-glycerate (R01518, EC 5.4.2.11). Catalysed by 2,3-bisphosphoglycerate-dependent phosphoglycerate mutase: FFI11_000420, FFI11_002705; 2,3-bisphosphoglycerate-dependent phosphoglycerate mutase: FFI11_007125.
9) 2-Phospho-D-glycerate <=> Phosphoenolpyruvate. 2-Phospho-D-glycerate <=> Phosphoenolpyruvate + H2O (R00658, EC 4.2.1.11). Catalysed by enolase 1/2/3: FFI11_018735.
10) Phosphoenolpyruvate => Pyruvate. ATP + Pyruvate <=> ADP + Phosphoenolpyruvate (R00200, EC 2.7.1.40). Catalysed by pyruvate kinase: pyk (FFI11_012800).

Citrate cycle (TCA cycle, Krebs cycle) (module M00009, complete in this genome)
1) Acetyl-CoA + Oxaloacetate <=> Citrate. Citrate + CoA <=> Acetyl-CoA + H2O + Oxaloacetate (R00351, EC 2.3.3.1, 2.3.3.5). Catalysed by citrate synthase: FFI11_016710; 2-methylcitrate synthase: FFI11_000865.
2) Citrate => Isocitrate. Citrate <=> cis-Aconitate + H2O (R01325, EC 4.2.1.3). Catalysed by aconitate hydratase: acnA (FFI11_014445). Then: Isocitrate <=> cis-Aconitate + H2O (R01900, EC 4.2.1.3). Catalysed by aconitate hydratase: acnA. Alternatively: Citrate <=> Isocitrate (R01324, EC 4.2.1.3). Catalysed by aconitate hydratase: acnA.
3) Isocitrate => 2-Oxoglutarate. Isocitrate + NADP+ <=> Oxalosuccinate + NADPH + H+ (R01899, EC 1.1.1.42). Catalysed by isocitrate dehydrogenase: FFI11_009180. Then: Oxalosuccinate <=> 2-Oxoglutarate + CO2 (R00268, EC 1.1.1.42). Catalysed by isocitrate dehydrogenase: FFI11_009180. Alternatively: Isocitrate + NADP+ <=> 2-Oxoglutarate + CO2 + NADPH + H+ (R00267, EC 1.1.1.42). Catalysed by isocitrate dehydrogenase: FFI11_009180.
4) 2-Oxoglutarate + Enzyme N6-(lipoyl)lysine => [Dihydrolipoyllysine-residue succinyltransferase] S-succinyldihydrolipoyllysine. 2-Oxoglutarate + Thiamin diphosphate <=> 3-Carboxy-1-hydroxypropyl-ThPP + CO2 (R00621, EC 1.2.4.2). Catalysed by multifunctional 2-oxoglutarate metabolism enzyme: FFI11_017780. Then: 3-Carboxy-1-hydroxypropyl-ThPP + Enzyme N6-(lipoyl)lysine <=> [Dihydrolipoyllysine-residue succinyltransferase] S-succinyldihydrolipoyllysine + Thiamin diphosphate (R03316, EC 1.2.4.2). Catalysed by multifunctional 2-oxoglutarate metabolism enzyme: FFI11_017780. Alternatively: 2-Oxoglutarate + Enzyme N6-(lipoyl)lysine <=> [Dihydrolipoyllysine-residue succinyltransferase] S-succinyldihydrolipoyllysine + CO2 (R01700, EC 1.2.4.2). Catalysed by multifunctional 2-oxoglutarate metabolism enzyme: FFI11_017780.
5) [Dihydrolipoyllysine-residue succinyltransferase] S-succinyldihydrolipoyllysine => Succinyl-CoA + Enzyme N6-(dihydrolipoyl)lysine. Succinyl-CoA + Enzyme N6-(dihydrolipoyl)lysine <=> CoA + [Dihydrolipoyllysine-residue succinyltransferase] S-succinyldihydrolipoyllysine (R02570, EC 2.3.1.61). Catalysed by multifunctional 2-oxoglutarate metabolism enzyme: FFI11_017780.
6) Enzyme N6-(dihydrolipoyl)lysine => Enzyme N6-(lipoyl)lysine. Enzyme N6-(dihydrolipoyl)lysine + NAD+ <=> Enzyme N6-(lipoyl)lysine + NADH + H+ (R07618, EC 1.8.1.4). Catalysed by dihydrolipoyl dehydrogenase: lpdA (FFI11_010025), lpdA (FFI11_014895).
7) Succinyl-CoA <=> Succinate. ATP + Succinate + CoA <=> ADP + Orthophosphate + Succinyl-CoA (R00405, EC 6.2.1.5). Catalysed by succinyl-CoA synthetase alpha subunit: sucD (FFI11_009125); succinyl-CoA synthetase beta subunit: sucC (FFI11_009120).
8) Succinate <=> Fumarate. Quinone + Succinate <=> Hydroquinone + Fumarate (R02164, EC 1.3.5.1). Catalysed by succinate dehydrogenase flavoprotein subunit: FFI11_016620; succinate dehydrogenase iron-sulfur subunit: FFI11_016625; succinate dehydrogenase cytochrome b subunit: sdhC (FFI11_016610); succinate dehydrogenase membrane anchor subunit: FFI11_016615.
9) Fumarate <=> (S)-Malate. (S)-Malate <=> Fumarate + H2O (R01082, EC 4.2.1.2). Catalysed by fumarate hydratase, class II: FFI11_016855.
10) (S)-Malate => Oxaloacetate. (S)-Malate + NAD+ <=> Oxaloacetate + NADH + H+ (R00342, EC 1.1.1.37). Catalysed by malate dehydrogenase: FFI11_003980, FFI11_009185. Alternatively: (S)-Malate + Quinone <=> Oxaloacetate + Hydroquinone (R00361, EC 1.1.5.4). Catalysed by malate dehydrogenase (quinone): mqo (FFI11_016000).

Methylcitrate cycle (module M00982, complete in this genome)
1) Oxaloacetate + Propanoyl-CoA <=> 2-Methylcitrate. 2-Methylcitrate + CoA <=> Propanoyl-CoA + Oxaloacetate + H2O (R00931, EC 2.3.3.5). Catalysed by 2-methylcitrate synthase: FFI11_000865.
2) 2-Methylcitrate => 2-Methyl-trans-aconitate. Reaction R11263. No gene is listed for this step.
3) 2-Methyl-trans-aconitate => (Z)-But-2-ene-1,2,3-tricarboxylate. Reaction R11264. No gene is listed for this step.
* Alternative to steps 2-3: 2-Methylcitrate => (Z)-But-2-ene-1,2,3-tricarboxylate. 2-Methylcitrate <=> (Z)-But-2-ene-1,2,3-tricarboxylate + H2O (R04424, EC 4.2.1.79). Catalysed by 2-methylcitrate dehydratase: FFI11_000875.
4) (Z)-But-2-ene-1,2,3-tricarboxylate <=> (2S,3R)-3-Hydroxybutane-1,2,3-tricarboxylate. (2S,3R)-3-Hydroxybutane-1,2,3-tricarboxylate <=> (Z)-But-2-ene-1,2,3-tricarboxylate + H2O (R04425, EC 4.2.1.99). Catalysed by aconitate hydratase A / 2-methylisocitrate dehydratase: acnA.
5) (2S,3R)-3-Hydroxybutane-1,2,3-tricarboxylate <=> Succinate. (2S,3R)-3-Hydroxybutane-1,2,3-tricarboxylate <=> Pyruvate + Succinate (R00409, EC 4.1.3.30). Catalysed by isocitrate/methylisocitrate lyase: aceA (FFI11_016955); methylisocitrate lyase: prpB (FFI11_000870).
6) Succinate <=> Fumarate. Reaction R02164 (FFI11_016620, FFI11_016625, sdhC, FFI11_016615), as in step 8 of module M00009.
7) Fumarate <=> (S)-Malate. Reaction R01082 (FFI11_016855), as in step 9 of module M00009.
8) (S)-Malate => Oxaloacetate. Reaction R00342 (FFI11_003980, FFI11_009185), as in step 10 of module M00009. Alternatively: Reaction R00361 (mqo), as in step 10 of module M00009.

Glyoxylate cycle (module M00012, complete in this genome)
1) Acetyl-CoA + Oxaloacetate <=> Citrate. Reaction R00351 (FFI11_016710, FFI11_000865), as in step 1 of module M00009.
2) Citrate => cis-Aconitate. Reaction R01325 (acnA), as in step 2 of module M00009.
3) cis-Aconitate => Isocitrate. Reaction R01900 (acnA), as in step 2 of module M00009.
4) Isocitrate => Glyoxylate. Isocitrate <=> Succinate + Glyoxylate (R00479, EC 4.1.3.1). Catalysed by isocitrate/methylisocitrate lyase: aceA.
5) Acetyl-CoA + Glyoxylate <=> (S)-Malate. (S)-Malate + CoA <=> Acetyl-CoA + H2O + Glyoxylate (R00472, EC 2.3.3.9). Catalysed by malate synthase: aceB (FFI11_016960).
6) (S)-Malate <=> Oxaloacetate. Reaction R00342 (FFI11_003980, FFI11_009185), as in step 10 of module M00009.

Glycine cleavage system (module M00621, complete in this genome)
1) Glycine + Lipoylprotein <=> [Protein]-S8-aminomethyldihydrolipoyllysine + CO2 (R03425, EC 1.4.4.2). Catalysed by glycine cleavage system P protein (glycine dehydrogenase): gcvP (FFI11_003985).
2) [Protein]-S8-aminomethyldihydrolipoyllysine + Tetrahydrofolate <=> Dihydrolipoylprotein + 5,10-Methylenetetrahydrofolate + Ammonia (R04125, EC 2.1.2.10). Catalysed by glycine cleavage system T protein (aminomethyltransferase): gcvT (FFI11_003990).
3) Dihydrolipoylprotein => Lipoylprotein. Dihydrolipoylprotein + NAD+ <=> Lipoylprotein + NADH + H+ (R03815, EC 1.8.1.4). Catalysed by dihydrolipoyl dehydrogenase: lpdA.
4) From the substrate of step 2: Glycine + Tetrahydrofolate => Ammonia + 5,10-Methylenetetrahydrofolate. Glycine + Tetrahydrofolate + NAD+ <=> 5,10-Methylenetetrahydrofolate + Ammonia + CO2 + NADH + H+ (R01221, EC 1.4.1.27). Catalysed by glycine cleavage system P protein (glycine dehydrogenase): gcvP; dihydrolipoyl dehydrogenase: lpdA; glycine cleavage system T protein (aminomethyltransferase): gcvT; glycine cleavage system H protein: gcvH (FFI11_003995).

Serine biosynthesis, glycerate-3P => serine (module M00020, complete in this genome)
1) 3-Phospho-D-glycerate => 3-Phosphonooxypyruvate. 3-Phospho-D-glycerate + NAD+ <=> 3-Phosphonooxypyruvate + NADH + H+ (R01513, EC 1.1.1.95). Catalysed by D-3-phosphoglycerate dehydrogenase / 2-oxoglutarate reductase: FFI11_007645, serA (FFI11_011580).
2) 3-Phosphonooxypyruvate => O-Phospho-L-serine. O-Phospho-L-serine + 2-Oxoglutarate <=> 3-Phosphonooxypyruvate + L-Glutamate (R04173, EC 2.6.1.52). Catalysed by phosphoserine aminotransferase: FFI11_019275.
3) O-Phospho-L-serine => L-Serine. O-Phospho-L-serine + H2O <=> L-Serine + Orthophosphate (R00582, EC 3.1.3.3). Catalysed by phosphoserine phosphatase: serB (FFI11_012240).

Cysteine biosynthesis, serine => cysteine (module M00021, complete in this genome)
1) L-Serine => O-Acetyl-L-serine. L-Serine + Acetyl-CoA <=> O-Acetyl-L-serine + CoA (R00586, EC 2.3.1.30). Catalysed by serine O-acetyltransferase: cysE (FFI11_010805).
2) O-Acetyl-L-serine + Hydrogen sulfide => L-Cysteine. O-Acetyl-L-serine + Hydrogen sulfide <=> L-Cysteine + Acetate (R00897, EC 2.5.1.47). Catalysed by cysteine synthase: cysK (FFI11_010810).

Phosphate acetyltransferase-acetate kinase pathway, acetyl-CoA => acetate (module M00579, complete in this genome)
1) Acetyl-CoA <=> Acetyl phosphate. Acetyl-CoA + Orthophosphate <=> CoA + Acetyl phosphate (R00230, EC 2.3.1.8). Catalysed by phosphate acetyltransferase: FFI11_008945.
2) Acetyl phosphate <=> Acetate. ATP + Acetate <=> ADP + Acetyl phosphate (R00315, EC 2.7.2.1). Catalysed by acetate kinase: FFI11_008940.

Reductive citrate cycle (Arnon-Buchanan cycle) (module M00173, partly present)
1) Acetyl-CoA <=> Pyruvate. Reaction R01196 or R10866. No gene is listed for this step.
2) Pyruvate => Phosphoenolpyruvate. ATP + Pyruvate + H2O <=> AMP + Phosphoenolpyruvate + Orthophosphate (R00199, EC 2.7.9.2). Catalysed by pyruvate, water dikinase: FFI11_013240.
3) Phosphoenolpyruvate => Oxaloacetate. Orthophosphate + Oxaloacetate <=> H2O + Phosphoenolpyruvate + CO2 (R00345, EC 4.1.1.31). Catalysed by phosphoenolpyruvate carboxylase: FFI11_002990.
* Alternative to steps 2-3: Pyruvate => Oxaloacetate. ATP + Pyruvate + HCO3- <=> ADP + Orthophosphate + Oxaloacetate (R00344, EC 6.4.1.1). Catalysed by pyruvate carboxylase: FFI11_013660.
4) Oxaloacetate <=> (S)-Malate. Reaction R00342 (FFI11_003980, FFI11_009185), as in step 10 of module M00009.
5) (S)-Malate <=> Fumarate. Reaction R01082 (FFI11_016855), as in step 9 of module M00009.
6) Fumarate <=> Succinate. Reaction R02164 (FFI11_016620, FFI11_016625, sdhC, FFI11_016615), as in step 8 of module M00009.
7) Succinate <=> Succinyl-CoA. Reaction R00405 (sucD, sucC), as in step 7 of module M00009.
8) Succinyl-CoA <=> 2-Oxoglutarate. Reaction R01197. No gene is listed for this step.
9) 2-Oxoglutarate <=> Isocitrate. Reaction R00267 (FFI11_009180), as in step 3 of module M00009.
10) Isocitrate => cis-Aconitate. Reaction R01900 (acnA), as in step 2 of module M00009.
11) cis-Aconitate => Citrate. Reaction R01325 (acnA), as in step 2 of module M00009.
12) Citrate => (3S)-Citryl-CoA. Reaction R01322. No gene is listed for this step.
13) (3S)-Citryl-CoA => Oxaloacetate + Acetyl-CoA. Reaction R00354. No gene is listed for this step.

Semi-phosphorylative Entner-Doudoroff pathway, gluconate => glycerate-3P (module M00308, partly present)
1) D-Gluconic acid => 2-Dehydro-3-deoxy-D-gluconate. Reaction R01538. No gene is listed for this step.
2) 2-Dehydro-3-deoxy-D-gluconate => 2-Dehydro-3-deoxy-6-phospho-D-gluconate. ATP + 2-Dehydro-3-deoxy-D-gluconate <=> ADP + 2-Dehydro-3-deoxy-6-phospho-D-gluconate (R01541, EC 2.7.1.45). Catalysed by 2-dehydro-3-deoxygluconokinase: FFI11_009745.
3) 2-Dehydro-3-deoxy-6-phospho-D-gluconate <=> D-Glyceraldehyde 3-phosphate + Pyruvate (R05605, EC 4.1.2.14). Catalysed by 2-dehydro-3-deoxyphosphogluconate aldolase / (4S)-4-hydroxy-2-oxoglutarate aldolase: eda (FFI11_009740).
4) D-Glyceraldehyde 3-phosphate <=> 3-Phospho-D-glyceroyl phosphate. Reaction R01061 (gap), as in step 6 of module M00001.
5) 3-Phospho-D-glyceroyl phosphate <=> 3-Phospho-D-glycerate. Reaction R01512 (pgk), as in step 7 of module M00001.

Further reactions
* Acetyl-CoA => Malonyl-CoA. ATP + Acetyl-CoA + HCO3- <=> ADP + Orthophosphate + Malonyl-CoA (R00742, EC 6.4.1.2). Catalysed by acetyl-CoA/propionyl-CoA/long-chain acyl-CoA carboxylase, biotin carboxylase, biotin carboxyl carrier protein: FFI11_016440.
* Propanoyl-CoA => (S)-Methylmalonyl-CoA. ATP + Propanoyl-CoA + HCO3- <=> ADP + Orthophosphate + (S)-Methylmalonyl-CoA (R01859, EC 6.4.1.3). Catalysed by acetyl-CoA/propionyl-CoA/long-chain acyl-CoA carboxylase, biotin carboxylase, biotin carboxyl carrier protein: FFI11_016440; propionyl-CoA/long-chain acyl-CoA carboxylase carboxyl transferase subunit: FFI11_016415.
* Acetoacetyl-CoA <=> Acetyl-CoA. 2 Acetyl-CoA <=> CoA + Acetoacetyl-CoA (R00238, EC 2.3.1.9). Catalysed by acetyl-CoA C-acetyltransferase: FFI11_001200, FFI11_002330, FFI11_005995, FFI11_010460.
* D-Erythrose 4-phosphate + Glycerone phosphate => Sedoheptulose 1,7-bisphosphate. Sedoheptulose 1,7-bisphosphate <=> Glycerone phosphate + D-Erythrose 4-phosphate (R01829, EC 4.1.2.13). Catalysed by fructose-bisphosphate aldolase, class II: fbaA, FFI11_009410.
* Hydrogen peroxide => Oxygen. 2 Hydrogen peroxide <=> Oxygen + 2 H2O (R00009, EC 1.11.1.6). Catalysed by catalase: FFI11_011850.
* Glycine => L-Serine. 5,10-Methylenetetrahydrofolate + Glycine + H2O <=> Tetrahydrofolate + L-Serine (R00945, EC 2.1.2.1). Catalysed by glycine hydroxymethyltransferase: FFI11_009280.
* (S)-Malate <=> Pyruvate. (S)-Malate + NAD+ <=> Pyruvate + CO2 + NADH + H+ (R00214, EC 1.1.1.38). Catalysed by malate dehydrogenase (oxaloacetate-decarboxylating): FFI11_006655.
* 5,10-Methylenetetrahydromethanopterin => 5-Methyl-5,6,7,8-tetrahydromethanopterin. 5,10-Methylenetetrahydromethanopterin + Reduced coenzyme F420 <=> 5-Methyl-5,6,7,8-tetrahydromethanopterin + Coenzyme F420 (R04464, EC 1.5.98.2). Catalysed by 5,10-methylenetetrahydromethanopterin reductase: FFI11_002680.
* Acetate => Acetyl-CoA. ATP + Acetate + CoA <=> AMP + Diphosphate + Acetyl-CoA (R00235, EC 6.2.1.1). Catalysed by acetyl-CoA synthetase: acs (FFI11_006650).
* 10-Formyltetrahydrofolate => 5,10-Methenyltetrahydrofolate. 5,10-Methenyltetrahydrofolate + H2O <=> 10-Formyltetrahydrofolate + H+ (R01655, EC 3.5.4.9). Catalysed by methylenetetrahydrofolate dehydrogenase (NADP+) / methenyltetrahydrofolate cyclohydrolase: FFI11_009285.
* 5,10-Methenyltetrahydrofolate => 5,10-Methylenetetrahydrofolate. 5,10-Methylenetetrahydrofolate + NADP+ <=> 5,10-Methenyltetrahydrofolate + NADPH (R01220, EC 1.5.1.5). Catalysed by methylenetetrahydrofolate dehydrogenase (NADP+) / methenyltetrahydrofolate cyclohydrolase: FFI11_009285.
* 5,10-Methylenetetrahydrofolate => 5-Methyltetrahydrofolate. 5-Methyltetrahydrofolate + NAD+ <=> 5,10-Methylenetetrahydrofolate + NADH + H+ (R07168, EC 1.5.1.54). Catalysed by methylenetetrahydrofolate reductase (NADH): FFI11_004170.
* Propanoyl-CoA => Propenoyl-CoA. Propanoyl-CoA + Oxygen <=> Propenoyl-CoA + Hydrogen peroxide (R12356, EC 1.3.3.6). Catalysed by acyl-CoA oxidase: FFI11_006005.
* 3-Oxopropanoate => Acetyl-CoA. 3-Oxopropanoate + CoA + NAD+ <=> Acetyl-CoA + CO2 + NADH + H+ (R00705, EC 1.2.1.18, 1.2.1.27). Catalysed by malonate-semialdehyde dehydrogenase (acetylating) / methylmalonate-semialdehyde dehydrogenase: FFI11_016495.
* 3-Oxopropanoate => Acetyl-CoA. 3-Oxopropanoate + CoA + NADP+ <=> Acetyl-CoA + CO2 + NADPH + H+ (R00706, EC 1.2.1.18). Catalysed by malonate-semialdehyde dehydrogenase (acetylating) / methylmalonate-semialdehyde dehydrogenase: FFI11_016495.
* D-Ribose 5-phosphate <=> 5-Phospho-alpha-D-ribose 1-diphosphate. ATP + D-Ribose 5-phosphate <=> AMP + 5-Phospho-alpha-D-ribose 1-diphosphate (R01049, EC 2.7.6.1). Catalysed by ribose-phosphate pyrophosphokinase: FFI11_018955.
* 2-Oxoglutarate <=> L-Glutamate. L-Glutamate + NADP+ + H2O <=> 2-Oxoglutarate + Ammonia + NADPH + H+ (R00248, EC 1.4.1.3). Catalysed by glutamate dehydrogenase (NAD(P)+): FFI11_018315.
* Pyruvate => Acetyl-CoA. Pyruvate + CoA + NAD+ <=> Acetyl-CoA + CO2 + NADH + H+ (R00209, EC 1.2.1.104). Catalysed by pyruvate dehydrogenase E1 component: aceE (FFI11_015410); dihydrolipoyl dehydrogenase: lpdA; pyruvate dehydrogenase E2 component (dihydrolipoyllysine-residue acetyltransferase): sucB (FFI11_014900).
* Butanoyl-CoA => Crotonoyl-CoA. Butanoyl-CoA + FAD <=> FADH2 + Crotonoyl-CoA (R01175, EC 1.3.3.6). Catalysed by acyl-CoA oxidase: FFI11_006005.
* 2-Oxoglutarate => Succinyl-CoA. 2-Oxoglutarate + CoA + NAD+ <=> Succinyl-CoA + CO2 + NADH + H+ (R08549, EC 1.2.1.105). Catalysed by dihydrolipoyl dehydrogenase: lpdA; multifunctional 2-oxoglutarate metabolism enzyme: FFI11_017780.
* alpha-D-Glucose 6-phosphate <=> beta-D-Fructose 6-phosphate (R02740, EC 5.3.1.9). Catalysed by glucose-6-phosphate isomerase: FFI11_001595.
* L-Serine => Ammonia + Pyruvate. L-Serine <=> Pyruvate + Ammonia (R00220, EC 4.3.1.17, 4.3.1.19). Catalysed by L-serine dehydratase: FFI11_004265; threonine dehydratase: FFI11_007390, FFI11_018470.
* D-Gluconic acid => 6-Phospho-D-gluconate. ATP + D-Gluconic acid <=> ADP + 6-Phospho-D-gluconate (R01737, EC 2.7.1.12). Catalysed by gluconokinase: FFI11_005155.

Modules complete in this genome
* Serine biosynthesis, glycerate-3P => serine (M00020)
* Cysteine biosynthesis, serine => cysteine (M00021)
* Citrate cycle, first carbon oxidation, oxaloacetate => 2-oxoglutarate (M00010)
* Citrate cycle, second carbon oxidation, 2-oxoglutarate => oxaloacetate (M00011)
* Glyoxylate cycle (M00012)
* Glycolysis, core module involving three-carbon compounds (M00002)
* Pentose phosphate pathway (Pentose phosphate cycle) (M00004)
* PRPP biosynthesis, ribose-5P => PRPP (M00005)
* Pentose phosphate pathway, oxidative phase, glucose-6P => ribulose-5P (M00006)
* Glycolysis (Embden-Meyerhof pathway), glucose => pyruvate (M00001)
* Pentose phosphate pathway, non-oxidative phase, fructose-6P => ribose-5P (M00007)
* Citrate cycle (TCA cycle, Krebs cycle) (M00009)
* Glycine cleavage system (M00621)
* Phosphate acetyltransferase-acetate kinase pathway, acetyl-CoA => acetate (M00579)
* CAM (Crassulacean acid metabolism), dark (M00168)
* Pyruvate oxidation, pyruvate => acetyl-CoA (M00307)
* Methylcitrate cycle (M00982)
